AGORA2 Streptococcus pneumoniae ST556: Tetrahydrobiopterin metabolism
Organism: Streptococcus pneumoniae ST556
3 reactions and 2 genes.

reaction | equation | compartment | EC | gene rule | PMID
DHPR: 6, 7-Dihydropteridine Reductase | 6,7-dihydrobiopterin + H+ + NADH => NAD+ + 5,6,7,8-tetrahydrobiopterin | cytosol | 1.5.1.34 | MYY_RS03440 | -
GTPCI: GTP Cyclohydrolase I | GTP + H2O => 7,8-dihydroneopterin 3-triphosphate(4-) + Formate + H+ | cytosol | 3.5.4.16 | 1130804.3.382_1.peg | -
r0398: NADPH:6, 7-Dihydropteridine Oxidoreductase Ec:1.5.1.34 | 6,7-dihydrobiopterin + H+ + NADPH => NADP+ + 5,6,7,8-tetrahydrobiopterin | cytosol | - | MYY_RS03440 | -